ABC transporters - Marinobacter nauticus VT8
KEGG pathway maq02010
Organism: Marinobacter nauticus VT8 (Prokaryotes > Bacteria > other Gammaproteobacteria > Marinobacter)
The steps and any description are KEGG's general ones. This genome's genes are matched to them by orthology.
Class: Environmental Information Processing > Membrane transport

## Interactions and regulation (reference wiring, genes placed by orthology)
* Sulfate/Thiosulfate is linked to the complex of Maqu_1370 [cysA] + Maqu_1371 [cysW] + Maqu_1372 [cysU] + Maqu_1373 [cysP] (relation type not given).
* Orthophosphate is linked to the complex of Maqu_3626 [pstB] + Maqu_3627 [pstA] + Maqu_3628 [pstC] + Maqu_3629 [pstS] (relation type not given).
* Nitrate/Nitrite/Cyanate is linked to the complex of Maqu_0175 [nrtC] + Maqu_0176 [nrtB] + Maqu_0177 [nrtA] (relation type not given).
* L-Glutamine is linked to the complex of Maqu_3047 [glnQ] + Maqu_3046 [glnP] + Maqu_3045 [glnH] (relation type not given).
* Orthophosphoric monoester is linked to the complex of Maqu_0215 [phnC] group (Maqu_0215 [phnC], Maqu_1278 [phnC], Maqu_1447 [phnC], Maqu_2286 [phnC], Maqu_3242 [phnC], Maqu_3258 [phnC], Maqu_3993 [phnC], Maqu_4035 [phnC], Maqu_4152 [phnC]) + Maqu_0216 [phnE] group (Maqu_0216 [phnE], Maqu_1280 [phnE], Maqu_1448 [phnE], Maqu_2287 [phnE], Maqu_3240 [phnE], Maqu_3259 [phnE], Maqu_3260 [phnE], Maqu_3991 [phnE], Maqu_4036 [phnE], Maqu_4151 [phnE]) + Maqu_0214 [phnD] group (Maqu_0214 [phnD], Maqu_1279 [phnD], Maqu_1446 [phnD], Maqu_2285 [phnD], Maqu_3241 [phnD], Maqu_3254 [phnD], Maqu_3257 [phnD], Maqu_3992 [phnD], Maqu_4034 [phnD], Maqu_4153 [phnD]) (relation type not given).
* Lipopolysaccharide is linked to the complex of Maqu_2633 [wzt] + Maqu_2634 [wzm] (relation type not given).
* Spermidine/Putrescine is linked to the complex of Maqu_0341 [potA]/Maqu_0346 [potA] + Maqu_0342 [potB]/Maqu_0347 [potB] + Maqu_0343 [potC]/Maqu_0348 [potC] + Maqu_0344 [potD]/Maqu_0345 [potD] (relation type not given).
* Thiamine is linked to the complex of Maqu_1198 [thiQ] + Maqu_1199 [thiP] + Maqu_1200 [thiB] (relation type not given).
* Fe3+ is linked to the complex of Maqu_2318 [afuC] + Maqu_1091 [afuB] + Maqu_1092 [afuA] (relation type not given).
* Molybdate is linked to the complex of Maqu_3547 [modC] + Maqu_3546 [modB] + Maqu_3545 [modA] (relation type not given).
* Lipoprotein is linked to the complex of Maqu_1746 [lolD] + Maqu_1747 [lolC_E_F] (relation type not given).
* Putrescine is linked to the complex of Maqu_2138 [potI] + Maqu_2136 [potG] + Maqu_2135 [potF] + Maqu_2137 [potH] (relation type not given).
* L-Arginine/L-Ornithine is linked to the complex of Maqu_3307 [aotP] + Maqu_3309 [aotQ] + Maqu_3310 [aotM] + Maqu_3308 [aotJ] (relation type not given).
* Lipopolysaccharide is linked to the complex of Maqu_2714 [lptB] + Maqu_0963 [lptG] + Maqu_0962 [lptF] (relation type not given).
* Heme is linked to the complex of Maqu_1960 [ccmA] + Maqu_1959 [ccmB] + Maqu_1958 [ccmC] (relation type not given).
* Betaine/Choline/L-Proline is linked to Maqu_2969 [proX] (relation type not given).
* L-Valine/L-Leucine/L-Isoleucine is linked to the complex of Maqu_3339 [livF] + Maqu_3338 [livG] + Maqu_3337 [livM] + Maqu_3336 [livH] + Maqu_1826 [livK]/Maqu_3335 [livK] (relation type not given).
* D-Methionine is linked to the complex of Maqu_0251 [metN] + Maqu_0252 [metI] + Maqu_0253 [metQ] (relation type not given).
* Urea is linked to the complex of Maqu_2997 [urtE]/Maqu_3863 [urtE] + Maqu_2998 [urtD]/Maqu_3864 [urtD] + Maqu_2999 [urtC]/Maqu_3865 [urtC] + Maqu_3000 [urtB]/Maqu_3866 [urtB] + Maqu_3001 [urtA]/Maqu_3867 [urtA] (relation type not given).
* Phospholipid is linked to the complex of Maqu_1196 [mlaF]/Maqu_2709 [mlaF] + Maqu_1197 [mlaE]/Maqu_2708 [mlaE] + Maqu_2706 [mlaC] + Maqu_1195 [mlaD]/Maqu_2707 [mlaD] + Maqu_2705 [mlaB] (relation type not given).
* Coelichelin/Fe-enterobactin is linked to the complex of Maqu_3296 [fagD] + Maqu_3297 [fepD] + Maqu_3299 [fepC] + Maqu_3298 [fepG] (relation type not given).
* Fe(III)hydroxamate is linked to the complex of Maqu_2189 [fhuD] + Maqu_2190 [fhuB] + Maqu_2188 [fhuC] (relation type not given).
* Adenosine/Inosine/Uridine is linked to Maqu_3919 [bmpA] (relation type not given).
* Zinc cation is linked to the complex of Maqu_3776 [znuC] + Maqu_3777 [znuB] + Maqu_1892 [znuA] (relation type not given).

## Genes
* Maqu_1373: sulfate ABC transporter, periplasmic sulfate-binding protein [K02048]
* Maqu_1372: sulfate ABC transporter, inner membrane subunit CysT [K02046]
* Maqu_1371: sulfate ABC transporter, inner membrane subunit CysW [K02047]
* Maqu_1370: sulfate ABC transporter, ATPase subunit [K02045; EC 7.3.2.3]
* Maqu_0177: nitrate transport ATP-binding protein [K15576]
* Maqu_0176: binding-protein-dependent transport systems inner membrane component [K15577]
* Maqu_0175: nitrate ABC transporter, ATPase subunits C and D [K15578; EC 7.3.2.4]
* Maqu_3545: molybdenum ABC transporter, periplasmic molybdate-binding protein [K02020]
* Maqu_3546: molybdate ABC transporter, inner membrane subunit [K02018]
* Maqu_3547: molybdate ABC transporter, ATPase subunit [K02017; EC 7.3.2.5]
* Maqu_1092: extracellular solute-binding protein, family 1 [K02012]
* Maqu_1091: binding-protein-dependent transport systems inner membrane component [K02011]
* Maqu_2318: ABC transporter related protein [K02010; EC 7.2.2.7]
* Maqu_1200: ABC transporter, periplasmic binding protein, thiB subfamily [K02064]
* Maqu_1199: thiamine ABC transporter, inner membrane subunit [K02063]
* Maqu_1198: ABC transporter related protein [K02062; EC 7.6.2.15]
* Maqu_0344: extracellular solute-binding protein, family 1 [K11069]
* Maqu_0345: extracellular solute-binding protein, family 1 [K11069]
* Maqu_0343: binding-protein-dependent transport systems inner membrane component [K11070]
* Maqu_0348: binding-protein-dependent transport systems inner membrane component [K11070]
* Maqu_0342: binding-protein-dependent transport systems inner membrane component [K11071]
* Maqu_0347: binding-protein-dependent transport systems inner membrane component [K11071]
* Maqu_0341: spermidine/putrescine ABC transporter ATPase subunit [K11072; EC 7.6.2.11]
* Maqu_0346: ABC transporter related protein [K11072; EC 7.6.2.11]
* Maqu_2135: extracellular solute-binding protein, family 1 [K11073]
* Maqu_2138: binding-protein-dependent transport systems inner membrane component [K11074]
* Maqu_2137: binding-protein-dependent transport systems inner membrane component [K11075]
* Maqu_2136: spermidine/putrescine ABC transporter ATPase subunit [K11076; EC 7.6.2.16]
* Maqu_2969: Substrate-binding region of ABC-type glycine betaine transport system [K02002]
* Maqu_2706: toluene tolerance family protein [K07323]
* Maqu_1195: Mammalian cell entry related domain protein [K02067]
* Maqu_2707: Mammalian cell entry related domain protein [K02067]
* Maqu_1197: protein of unknown function DUF140 [K02066]
* Maqu_2708: protein of unknown function DUF140 [K02066]
* Maqu_2705: NTP binding protein (contains STAS domain)-like protein [K07122]
* Maqu_1196: ABC transporter related protein [K02065]
* Maqu_2709: ABC transporter related protein [K02065]
* Maqu_3919: basic membrane lipoprotein [K07335]
* Maqu_3629: phosphate ABC transporter substrate-binding protein, PhoT family [K02040]
* Maqu_3628: phosphate ABC transporter membrane protein 1, PhoT family [K02037]
* Maqu_3627: phosphate ABC transporter membrane protein 2, PhoT family [K02038]
* Maqu_3626: phosphate ABC transporter ATP-binding protein, PhoT family [K02036; EC 7.3.2.1]
* Maqu_0214: phosphonate ABC transporter, periplasmic phosphonate-binding protein [K02044]
* Maqu_1279: phosphonate ABC transporter, periplasmic phosphonate-binding protein [K02044]
* Maqu_1446: phosphonate ABC transporter, periplasmic phosphonate-binding protein [K02044]
* Maqu_2285: phosphonate ABC transporter, periplasmic phosphonate-binding protein [K02044]
* Maqu_3241: phosphonate ABC transporter, periplasmic phosphonate-binding protein [K02044]
* Maqu_3254: phosphonate ABC transporter, periplasmic phosphonate-binding protein [K02044]
* Maqu_3257: phosphonate ABC transporter, periplasmic phosphonate-binding protein [K02044]
* Maqu_3992: phosphonate ABC transporter, periplasmic phosphonate-binding protein [K02044]
* Maqu_4034: phosphonate ABC transporter, periplasmic phosphonate-binding protein [K02044]
* Maqu_4153: phosphonate ABC transporter, periplasmic phosphonate-binding protein [K02044]
* Maqu_0216: phosphonate ABC transporter, inner membrane subunit [K02042]
* Maqu_1280: phosphonate ABC transporter, inner membrane subunit [K02042]
* Maqu_1448: binding-protein-dependent transport systems inner membrane component [K02042]
* Maqu_2287: phosphonate ABC transporter, inner membrane subunit [K02042]
* Maqu_3240: phosphonate ABC transporter, inner membrane subunit [K02042]
* Maqu_3259: phosphonate ABC transporter, inner membrane subunit [K02042]
* Maqu_3260: phosphonate ABC transporter, inner membrane subunit [K02042]
* Maqu_3991: phosphonate ABC transporter, inner membrane subunit [K02042]
* Maqu_4036: phosphonate ABC transporter, inner membrane subunit [K02042]
* Maqu_4151: phosphonate ABC transporter, inner membrane subunit [K02042]
* Maqu_0215: phosphonate ABC transporter, ATPase subunit [K02041; EC 7.3.2.2]
* Maqu_1278: phosphonate ABC transporter, ATPase subunit [K02041; EC 7.3.2.2]
* Maqu_1447: ABC transporter related protein [K02041; EC 7.3.2.2]
* Maqu_2286: ABC transporter related protein [K02041; EC 7.3.2.2]
* Maqu_3242: phosphonate ABC transporter, ATPase subunit [K02041; EC 7.3.2.2]
* Maqu_3258: phosphonate ABC transporter, ATPase subunit [K02041; EC 7.3.2.2]
* Maqu_3993: phosphonate ABC transporter, ATPase subunit [K02041; EC 7.3.2.2]
* Maqu_4035: phosphonate ABC transporter, ATPase subunit [K02041; EC 7.3.2.2]
* Maqu_4152: ABC transporter related [K02041; EC 7.3.2.2]
* Maqu_3045: amino acid ABC transporter substrate-binding protein, PAAT family [K10036]
* Maqu_3046: amino acid ABC transporter membrane protein, PAAT family [K10037]
* Maqu_3047: amino acid ABC transporter ATP-binding protein, PAAT family [K10038; EC 7.4.2.1]
* Maqu_3308: amino acid ABC transporter substrate-binding protein, PAAT family [K10022]
* Maqu_3310: amino acid ABC transporter membrane protein 2, PAAT family [K10023]
* Maqu_3309: amino acid ABC transporter membrane protein 1, PAAT family [K10024]
* Maqu_3307: amino acid ABC transporter ATP-binding protein, PAAT family [K10025; EC 7.4.2.1]
* Maqu_1826: amino acid/amide ABC transporter substrate-binding protein, HAAT family [K01999]
* Maqu_3335: L-valine-binding protein / L-leucine-binding protein / L-isoleucine-binding protein [K01999]
* Maqu_3336: L-leucine ABC transporter membrane protein / L-isoleucine ABC transporter membrane protein / L-valine ABC transporter membrane protein [K01997]
* Maqu_3337: L-isoleucine ABC transporter membrane protein / L-valine ABC transporter membrane protein / L-leucine ABC transporter membrane protein [K01998]
* Maqu_3338: L-isoleucine ABC transporter ATP-binding protein / L-valine ABC transporter ATP-binding protein / L-leucine ABC transporter ATP-binding protein [K01995]
* Maqu_3339: L-leucine ABC transporter ATP-binding protein / L-valine ABC transporter ATP-binding protein / L-isoleucine ABC transporter ATP-binding protein [K01996]
* Maqu_0253: NLPA lipoprotein [K02073]
* Maqu_0252: binding-protein-dependent transport systems inner membrane component [K02072]
* Maqu_0251: ABC transporter related protein [K02071]
* Maqu_3001: amino acid/amide ABC transporter substrate-binding protein, HAAT family [K11959]
* Maqu_3867: amino acid/amide ABC transporter substrate-binding protein, HAAT family [K11959]
* Maqu_3000: amino acid/amide ABC transporter membrane protein 1, HAAT family [K11960]
* Maqu_3866: amino acid/amide ABC transporter membrane protein 1, HAAT family [K11960]
* Maqu_2999: amino acid/amide ABC transporter membrane protein 2, HAAT family [K11961]
* Maqu_3865: amino acid/amide ABC transporter membrane protein 2, HAAT family [K11961]
* Maqu_2998: ABC transporter related protein [K11962]
* Maqu_3864: ABC transporter related protein [K11962]
* Maqu_2997: amino acid/amide ABC transporter ATP-binding protein 2, HAAT family [K11963]
* Maqu_3863: amino acid/amide ABC transporter ATP-binding protein 2, HAAT family [K11963]
* Maqu_1538: extracellular solute-binding protein, family 5 [K13893]
* Maqu_1539: binding-protein-dependent transport systems inner membrane component [K13894]
* Maqu_1540: binding-protein-dependent transport systems inner membrane component [K13895]
* Maqu_1541: ABC transporter related protein [K13896]
* Maqu_3296: periplasmic binding protein [K25286]
* Maqu_3297: transport system permease protein [K23186]
* Maqu_3298: transport system permease protein [K23187]
* Maqu_3299: ABC transporter related protein [K23188; EC 7.2.2.17, 7.2.2.-]
* Maqu_2189: periplasmic binding protein [K23227]
* Maqu_2190: transport system permease protein [K23228]
* Maqu_2188: ABC transporter related protein [K10829; EC 7.2.2.16]
* Maqu_1892: periplasmic solute binding protein [K09815]
* Maqu_3777: ABC-3 protein [K09816]
* Maqu_3776: ABC transporter related protein [K09817; EC 7.2.2.20]
* Maqu_2634: ABC-2 type transporter [K09690]
* Maqu_2633: ABC transporter related protein [K09691; EC 7.5.2.14]
* Maqu_1747: lipoprotein releasing system, transmembrane protein, LolC/E family [K09808]
* Maqu_1746: lipoprotein releasing system, ATP-binding protein [K09810; EC 7.6.2.-]
* Maqu_1957: heme exporter protein D (cytochrome c-type biogenesis protein CcmD) [K02196]
* Maqu_1958: heme exporter protein CcmC [K02195]
* Maqu_1959: heme exporter protein CcmB [K02194]
* Maqu_1960: heme exporter protein CcmA [K02193; EC 7.6.2.5]
* Maqu_0962: permease YjgP/YjgQ family protein [K07091]
* Maqu_0963: permease YjgP/YjgQ family protein [K11720]
* Maqu_2714: ABC transporter related protein [K06861; EC 7.5.2.5]
* Maqu_3075: nitrous-oxide reductase, NosY component [K19341]
* Maqu_3076: ABC transporter related protein [K19340]
* Maqu_3744: cell division protein FtsX [K09811]
* Maqu_3745: cell division ATP-binding protein FtsE [K09812]
* Maqu_1741: lipid A ABC exporter, fused ATPase and inner membrane subunits MsbA [K11085; EC 7.5.2.6]
* Maqu_0009: ABC transporter related protein [K24821]
* Maqu_1466: ABC transporter, transmembrane region, type 1 [K16012]
* Maqu_1465: ABC transporter, transmembrane region, type 1 [K16013]
* Maqu_1340: ABC transporter related protein [K05685; EC 7.6.2.-]
